1261062.4 (emmamglass/bacterialvaginosis_interactions): Glycine, serine and threonine metabolism
Organism: Gardnerella pickettii JCP8017A
11 reactions and 12 genes.
The model file names no subsystems; reactions are grouped by the subsystem or pathway that their identifiers have in BiGG, VMH, KEGG or MetaCyc, so a group may be only a fragment of its pathway.
Gene identifiers with a prefix, such as blo:BL0493, appear to be sequence matches in KEGG and can belong to other species.

reaction | equation | compartment | EC | gene rule | PMID
rxn27724_c: Aspartate Kinase | L-Aspartate + ATP ⇌ 4-Phospho-L-aspartate + ADP | cytosol | 2.7.2.4 | blo:BL0493 or gvg:HMPREF0421_20042 | -
rxn33374_c: Aspartate-Semialdehyde Dehydrogenase | NADPH + H+ + 4-Phospho-L-aspartate ⇌ L-Aspartate4-semialdehyde + NADP + Phosphate | cytosol | 1.2.1.11 | gvg:HMPREF0421_20040 or kci:CKCE_0405 | -
rxn27933_c: Homoserine Dehydrogenase | NAD + L-Homoserine ⇌ NADH + H+ + L-Aspartate4-semialdehyde | cytosol | 1.1.1.3 | gvh:HMPREF9231_1241 | -
rxn27932_c: Homoserine Dehydrogenase | NADP + L-Homoserine ⇌ NADPH + H+ + L-Aspartate4-semialdehyde | cytosol | 1.1.1.3 | gvh:HMPREF9231_1241 | -
rxn38153_c: ATP:L-homoserine O-phosphotransferase | L-Homoserine + ATP → O-Phospho-L-homoserine + ADP + H+ | cytosol | 2.7.1.39 | gvg:HMPREF0421_20316 or gvh:HMPREF9231_1047 | -
rxn31088_c: O-Phospho-L-homoserine phospho-lyase (adding water) | H2O + O-Phospho-L-homoserine → L-Threonine + Phosphate | cytosol | 4.2.3.1, 4.2.99.2 | gvh:HMPREF9231_0704 | -
rxn16641_c: R09800 | Ectoine + H2O ⇌ (2S)-2-acetamido-4-aminobutanoate | cytosol | 3.5.4.44 | rsq:Rsph17025_3177 | -
rxn30983_c: L-O-Phosphoserine phosphohydrolase | phosphoserine + H2O → L-Serine + Phosphate | cytosol | 3.1.3.3 | gvg:HMPREF0421_20795 | -
rxn32961_c: L-Serine Ammonia-Lyase | L-Serine → NH3 + Pyruvate | cytosol | 4.2.1.13, 4.3.1.17, 4.3.1.19 | gvg:HMPREF0421_20456 | -
rxn01964_c: L-Serine Hydro-Lyase [Adding 1-C-(Indol-3-Yl)Glycerol 3-Phosphate; L-Tryptophan And Glyceraldehyde-3-Phosphate-Forming] | L-Serine + Indoleglycerol phosphate ⇌ H2O + L-Tryptophan + Glyceraldehyde3-phosphate | cytosol | 4.2.1.20 | - | -
rxn01142_c: Creatine amidinohydrolase | Creatine + H2O → Urea + Sarcosine | cytosol | 3.5.3.3 | bph:Bphy_6284 | -